fatty acid elongation -- saturated in an organism or community that the file does not name
Subsystem of miBC2022_Pumilibacter_muris_CLA_AA_M08-draft (thh32/MiMiC2), a genome-scale metabolic model of an organism or community that the file does not name. It holds 32 reactions and 3 genes.

- H+ + NADH + But-2-enoyl-[acyl-carrier protein] -> NAD + Butyryl-ACP in the cytosol. Butyryl-[acyl-carrier protein]:malonyl-CoA C-acyltransferase(decarboxylating, oxoacyl- and enoyl-reducing) (EC 1.3.1.9), encoded by NODE_3_length_264418_cov_367.729160_243712_244857. KEGG R04429; MetaNetX MNXR108883.
- H+ + Butyryl-ACP + Malonyl-acyl-carrierprotein- -> CO2 + ACP + 3-Oxohexanoyl-[acp] in the cytosol. butyryl-[acyl-carrier protein]:malonyl-[acyl-carrier-protein] C-acyltransferase (decarboxylating) (EC 2.3.1.179, 2.3.1.41), encoded by NODE_2_length_407529_cov_358.911617_330738_329512 or NODE_2_length_407529_cov_358.911617_333681_332743. KEGG R04952; MetaNetX MNXR109245.
- H+ + NADH + (2E)-Tetradecenoyl-[acp] -> NAD + Myristoyl-ACP in the cytosol. Tetradecanoyl-[acyl-carrier protein]:malonyl-CoA C-acyltransferase(decarboxylating, oxoacyl- and enoyl-reducing) (EC 1.3.1.9), encoded by NODE_3_length_264418_cov_367.729160_243712_244857. KEGG R04966; MetaNetX MNXR109255.
- H+ + Myristoyl-ACP + Malonyl-acyl-carrierprotein- -> CO2 + ACP + 3-oxohexadecanoyl-acp in the cytosol. Tetradecanoyl-[acyl-carrier protein]:malonyl-[acyl-carrier-protein] C-acyltransferase (decarboxylating) (EC 2.3.1.179, 2.3.1.41), encoded by NODE_2_length_407529_cov_358.911617_330738_329512 or NODE_2_length_407529_cov_358.911617_333681_332743. KEGG R04968; MetaNetX MNXR109257.
- H+ + NADH + (2E)-Dodecenoyl-[acp] -> NAD + Dodecanoyl-ACP in the cytosol. Dodecanoyl-[acyl-carrier protein]:malonyl-CoA C-acyltransferase(decarboxylating, oxoacyl- and enoyl-reducing) (EC 1.3.1.9), encoded by NODE_3_length_264418_cov_367.729160_243712_244857. KEGG R04724; MetaNetX MNXR109080.
- H+ + Dodecanoyl-ACP + Malonyl-acyl-carrierprotein- -> CO2 + ACP + 3-oxotetradecanoyl-acp in the cytosol. dodecanoyl-[acyl-carrier-protein]:malonyl-[acyl-carrier-protein] C-acyltransferase (decarboxylating) (EC 2.3.1.179, 2.3.1.41), encoded by NODE_2_length_407529_cov_358.911617_330738_329512 or NODE_2_length_407529_cov_358.911617_333681_332743. KEGG R04726; MetaNetX MNXR109082.
- H+ + NADH + (2E)-Octenoyl-[acp] -> NAD + Octanoyl-ACP in the cytosol. Octanoyl-[acyl-carrier protein]:malonyl-CoA C-acyltransferase(decarboxylating, oxoacyl- and enoyl-reducing) (EC 1.3.1.9), encoded by NODE_3_length_264418_cov_367.729160_243712_244857. KEGG R04958; MetaNetX MNXR109249.
- H+ + Octanoyl-ACP + Malonyl-acyl-carrierprotein- -> CO2 + 3-oxodecanoyl-acp + ACP in the cytosol. Octanoyl-[acyl-carrier protein]:malonyl-[acyl-carrier-protein] C-acyltransferase (decarboxylating) (EC 2.3.1.179, 2.3.1.41), encoded by NODE_2_length_407529_cov_358.911617_330738_329512 or NODE_2_length_407529_cov_358.911617_333681_332743. KEGG R04960; MetaNetX MNXR109251.
- H+ + NADH + (2E)-Hexenoyl-[acp] -> NAD + Hexanoyl-ACP in the cytosol. Hexanoyl-[acyl-carrier protein]:malonyl-CoA C-acyltransferase(decarboxylating, oxoacyl- and enoyl-reducing) (EC 1.3.1.9), encoded by NODE_3_length_264418_cov_367.729160_243712_244857. KEGG R04955; MetaNetX MNXR109246.
- H+ + Hexanoyl-ACP + Malonyl-acyl-carrierprotein- -> CO2 + ACP + 3-oxooctanoyl-acp in the cytosol. hexanoyl-[acyl-carrier protein]:malonyl-[acyl-carrier-protein] C-acyltransferase (decarboxylating) (EC 2.3.1.179, 2.3.1.41), encoded by NODE_2_length_407529_cov_358.911617_330738_329512 or NODE_2_length_407529_cov_358.911617_333681_332743. KEGG R04957; MetaNetX MNXR109248.
- H+ + NADH + (2E)-Decenoyl-[acp] -> NAD + Decanoyl-ACP in the cytosol. Decanoyl-[acyl-carrier protein]:malonyl-CoA C-acyltransferase(decarboxylating, oxoacyl- and enoyl-reducing) (EC 1.3.1.9), encoded by NODE_3_length_264418_cov_367.729160_243712_244857. KEGG R04961; MetaNetX MNXR109252.
- H+ + Decanoyl-ACP + Malonyl-acyl-carrierprotein- -> CO2 + ACP + 3-oxododecanoyl-acp in the cytosol. Decanoyl-[acyl-carrier protein]:malonyl-[acyl-carrier-protein] C-acyltransferase (decarboxylating) (EC 2.3.1.179, 2.3.1.41), encoded by NODE_2_length_407529_cov_358.911617_330738_329512 or NODE_2_length_407529_cov_358.911617_333681_332743. KEGG R04963; MetaNetX MNXR109254.
- H+ + NADH + (2E)-Hexadecenoyl-[acp] -> NAD + hexadecanoyl-acp in the cytosol. Hexadecanoyl-[acyl-carrier protein]:malonyl-CoA C-acyltransferase(decarboxylating, oxoacyl- and enoyl-reducing) (EC 1.3.1.9), encoded by NODE_3_length_264418_cov_367.729160_243712_244857. KEGG R04969; MetaNetX MNXR109258.
- H+ + NADH + trans-2,3-Dehydroacyl-[acyl-carrier protein] -> NAD + Acyl-[acyl-carrier protein] in the cytosol. acyl-[acyl-carrier-protein]:NAD+ oxidoreductase (EC 1.3.1.9), encoded by NODE_3_length_264418_cov_367.729160_243712_244857. KEGG R01403; MetaNetX MNXR106970.
- H+ + NADH + (2E)-Octadecenoyl-[acp] -> NAD + Stearoyl-[acyl-carrier protein] in the cytosol. rxn07579 (EC 1.3.1.9), encoded by NODE_3_length_264418_cov_367.729160_243712_244857. KEGG R07765; MetaNetX MNXR111353.
- H+ + Malonyl-acyl-carrierprotein- + cis-dec-3-enoyl-[acyl-carrier protein] -> CO2 + ACP + 3-oxo-cis-dodec-5-enoyl-[acyl-carrier protein] in the cytosol. 3-oxoacyl-[acyl-carrier-protein] synthase (n-C12:1) (EC 2.3.1.179, 2.3.1.41), encoded by NODE_2_length_407529_cov_358.911617_330738_329512.
- H+ + NADH + trans-3-cis-5-dodecenoyl-[acyl-carrier protein] <-> NAD + cis-dodec-5-enoyl-[acyl-carrier protein] in the cytosol. enoyl-[acyl-carrier-protein] reductase (NADH) (n-C12:1) (EC 1.3.1.9), encoded by NODE_3_length_264418_cov_367.729160_243712_244857.
- H+ + Malonyl-acyl-carrierprotein- + cis-dodec-5-enoyl-[acyl-carrier protein] -> CO2 + ACP + 3-oxo-cis-myristol-7-eoyl-[acyl-carrier protein] in the cytosol. 3-oxoacyl-[acyl-carrier-protein] synthase (n-C14:1) (EC 2.3.1.179, 2.3.1.41), encoded by NODE_2_length_407529_cov_358.911617_330738_329512.
- H+ + NADH + trans-3-cis-7-myristoleoyl-[acyl-carrier protein] <-> NAD + Tetradecenoyl-ACP in the cytosol. enoyl-[acyl-carrier-protein] reductase (NADH) (n-C14:1) (EC 1.3.1.9), encoded by NODE_3_length_264418_cov_367.729160_243712_244857.
- H+ + Malonyl-acyl-carrierprotein- + Tetradecenoyl-ACP -> CO2 + ACP + 3-oxo-cis-palm-9-eoyl-[acyl-carrier protein] in the cytosol. 3-oxoacyl-[acyl-carrier-protein] synthase (n-C16:1) (EC 2.3.1.179, 2.3.1.41), encoded by NODE_2_length_407529_cov_358.911617_330738_329512.
- H+ + NADH + (2E)-Hexadecenoyl-[acp] -> NAD + Palmitoyl-ACP in the cytosol. trans hexadecenoyl-[acp] reductase (EC 1.3.1.9), encoded by NODE_3_length_264418_cov_367.729160_243712_244857.
- H+ + Malonyl-acyl-carrierprotein- + Palmitoyl-ACP -> CO2 + ACP + 3-Oxooctadecanoyl-[acyl-carrier protein] in the cytosol. 3-oxoacyl-[acyl-carrier-protein] synthase (n-C18:0) (EC 2.3.1.179, 2.3.1.41), encoded by NODE_2_length_407529_cov_358.911617_330738_329512.
- H+ + NADH + trans-3-cis-9-palmitoleoyl-[acyl-carrier protein] <-> NAD + Hexadecenoyl-ACP in the cytosol. enoyl-[acyl-carrier-protein] reductase (NADH) (n-C16:1) (EC 1.3.1.9), encoded by NODE_3_length_264418_cov_367.729160_243712_244857.
- H+ + Malonyl-acyl-carrierprotein- + Hexadecenoyl-ACP -> CO2 + ACP + 3-oxo-cis-vacc-11-enoyl-[acyl-carrier protein] in the cytosol. 3-oxoacyl-[acyl-carrier-protein] synthase (n-C18:1) (EC 2.3.1.179, 2.3.1.41), encoded by NODE_2_length_407529_cov_358.911617_330738_329512.
- H+ + NADH + trans-3-cis-11-vacceoyl-[acyl-carrier protein] <-> NAD + Octadecenoyl-ACP in the cytosol. enoyl-[acyl-carrier-protein] reductase (NADH) (n-C18:1) (EC 1.3.1.9), encoded by NODE_3_length_264418_cov_367.729160_243712_244857.
- 12 H+ + 8 NADPH + 4 Malonyl-acyl-carrierprotein- + Iso-C6:0 ACP -> 4 CO2 + 4 H2O + 8 NADP + 4 ACP + Iso-C14:0 ACP in the cytosol. b-ketoacyl synthetase (Iso-C14:0) (EC 2.3.1.179, 2.3.1.41), encoded by NODE_2_length_407529_cov_358.911617_330738_329512.
- 12 H+ + 8 NADPH + 4 Malonyl-acyl-carrierprotein- + Iso-C7:0 ACP -> 4 CO2 + 4 H2O + 8 NADP + 4 ACP + iso-C15:0 ACP in the cytosol. b-ketoacyl synthetase (Iso-C15:0) (EC 2.3.1.179, 2.3.1.41), encoded by NODE_2_length_407529_cov_358.911617_330738_329512.
- 15 H+ + 10 NADPH + 5 Malonyl-acyl-carrierprotein- + Fatty Acid (n-C5:0 ACP) -> 5 CO2 + 5 H2O + 10 NADP + 5 ACP + pentadecanoyl-ACP (n-C15:0ACP) in the cytosol. b-ketoacyl synthetase (C15:0) (EC 2.3.1.179, 2.3.1.41), encoded by NODE_2_length_407529_cov_358.911617_330738_329512.
- 15 H+ + 10 NADPH + 5 Malonyl-acyl-carrierprotein- + Iso-C6:0 ACP -> 5 CO2 + 5 H2O + 10 NADP + 5 ACP + Iso-C16:0 ACP in the cytosol. b-ketoacyl synthetase (Iso-C16:0) (EC 2.3.1.179, 2.3.1.41), encoded by NODE_2_length_407529_cov_358.911617_330738_329512.
- 18 H+ + 12 NADPH + 6 Malonyl-acyl-carrierprotein- + Fatty Acid (n-C5:0 ACP) -> 6 CO2 + 6 H2O + 12 NADP + 6 ACP + heptadecanoyl-ACP (n-C17:0ACP) in the cytosol. b-ketoacyl synthetase (C17:0) (EC 2.3.1.179, 2.3.1.41), encoded by NODE_2_length_407529_cov_358.911617_330738_329512.
- H+ + Malonyl-acyl-carrierprotein- -> CO2 + Acetyl-ACP in the cytosol. MALONYL-ACPDECARBOX-RXN (EC 2.3.1.179, 2.3.1.41), encoded by NODE_2_length_407529_cov_358.911617_330738_329512.
- H+ + Malonyl-acyl-carrierprotein- + Acetyl-ACP -> CO2 + ACP + Acetoacetyl-ACP in the cytosol. Acyl-[acyl-carrier-protein]:malonyl-[acyl-carrier-protein] C-acyltransferase (decarboxylating) (EC 2.3.1.179, 2.3.1.41), encoded by NODE_2_length_407529_cov_358.911617_330738_329512 or NODE_2_length_407529_cov_358.911617_333681_332743. KEGG R04355; MetaNetX MNXR100912.